Pathway: Biosynthesis of cofactors - Caulobacter sp. ErkDOM-YI
KEGG pathway caue01240
Organism: Caulobacter sp. ErkDOM-YI (Prokaryotes > Bacteria > Alphaproteobacteria > Caulobacter)
Projected from a reference pathway through KEGG orthologs, so not all of it need apply to this organism.
Only part of this genome's gene assignments is listed here.
Class: Pathway map

[Adenine ribonucleotide biosynthesis, IMP => ADP,ATP (module M00049, complete in this genome)]
1) IMP => N6-(1,2-Dicarboxyethyl)-AMP. Reaction R01135.
2) N6-(1,2-Dicarboxyethyl)-AMP => AMP. N6-(1,2-Dicarboxyethyl)-AMP <=> Fumarate + AMP (R01083, EC 4.3.2.2). Catalysed by adenylosuccinate lyase: purB (ACN2C6_11220).
3) AMP => ADP. Reaction R00127 or R00333.
4) ADP => ATP. ATP + NDP <=> ADP + Nucleoside triphosphate (R00331, EC 2.7.4.6). Catalysed by nucleoside-diphosphate kinase: ndk (ACN2C6_07120).

[Heme biosynthesis, animals and fungi, glycine => heme (module M00868, partly present)]
1) Glycine => 5-Aminolevulinate. Succinyl-CoA + Glycine <=> 5-Aminolevulinate + CoA + CO2 (R00830, EC 2.3.1.37). Catalysed by 5-aminolevulinate synthase: hemA (ACN2C6_08880).
2) 5-Aminolevulinate => Porphobilinogen. 2 5-Aminolevulinate <=> Porphobilinogen + 2 H2O (R00036, EC 4.2.1.24). Catalysed by porphobilinogen synthase: hemB (ACN2C6_08925).
3) Porphobilinogen => Hydroxymethylbilane. 4 Porphobilinogen + H2O <=> Hydroxymethylbilane + 4 Ammonia (R00084, EC 2.5.1.61). Catalysed by hydroxymethylbilane synthase: hemC (ACN2C6_16750).
4) Hydroxymethylbilane => Uroporphyrinogen III. Reaction R03165.
5) Uroporphyrinogen III => Coproporphyrinogen III. Reaction R03197.
6) Coproporphyrinogen III => Protoporphyrinogen IX. Coproporphyrinogen III + Oxygen <=> Protoporphyrinogen IX + 2 CO2 + 2 H2O (R03220, EC 1.3.3.3). Catalysed by coproporphyrinogen III oxidase: hemF (ACN2C6_01125).
7) Protoporphyrinogen IX => Protoporphyrin. Reaction R03222.
8) Protoporphyrin => Heme. Reaction R00310.

[Pyrimidine ribonucleotide biosynthesis, UMP => UDP/UTP,CDP/CTP (module M00052, partly present)]
1) UMP <=> UDP. ATP + UMP <=> ADP + UDP (R00158, EC 2.7.4.22). Catalysed by uridylate kinase: pyrH (ACN2C6_07330).
2) UDP <=> UTP. ATP + UDP <=> ADP + UTP (R00156, EC 2.7.4.6). Catalysed by nucleoside-diphosphate kinase: ndk.
3) UTP => CTP. Reaction R00571 or R00573.
4) CTP <=> CDP. ATP + CDP <=> ADP + CTP (R00570, EC 2.7.4.6). Catalysed by nucleoside-diphosphate kinase: ndk.

[Further reactions]
* Hydrogenobyrinate a,c diamide => Cob(II)yrinate a,c diamide. Hydrogenobyrinate a,c diamide + Cobalt ion + ATP + H2O <=> Cob(II)yrinate a,c diamide + Orthophosphate + ADP + H+ (R05227, EC 6.6.1.2). Catalysed by cobaltochelatase CobT: cobT (ACN2C6_14035).
* L-Glutamate => L-Glutamyl-tRNA(Glu). tRNA(Glu) + L-Glutamate + ATP <=> L-Glutamyl-tRNA(Glu) + Diphosphate + AMP (R05578, EC 6.1.1.17). Catalysed by glutamyl-tRNA synthetase: gltX (ACN2C6_07410).
* Malonyl-[acp] methyl ester => 3-Ketoglutaryl-[acp] methyl ester. Malonyl-[acp] methyl ester + Malonyl-[acyl-carrier protein] <=> 3-Ketoglutaryl-[acp] methyl ester + CO2 + Acyl-carrier protein (R10115, EC 2.3.1.179, 2.3.1.41). Catalysed by 3-oxoacyl-[acyl-carrier-protein] synthase I: fabB (ACN2C6_18220); 3-oxoacyl-[acyl-carrier-protein] synthase II: fabF (ACN2C6_07035).
* Glutaryl-[acp] methyl ester => 3-Ketopimeloyl-[acp] methyl ester. Glutaryl-[acp] methyl ester + Malonyl-[acyl-carrier protein] <=> 3-Ketopimeloyl-[acp] methyl ester + CO2 + Acyl-carrier protein (R10119, EC 2.3.1.179, 2.3.1.41). Catalysed by 3-oxoacyl-[acyl-carrier-protein] synthase I: fabB; 3-oxoacyl-[acyl-carrier-protein] synthase II: fabF.
* GTP => 2,5-Diamino-6-(5-phospho-D-ribosylamino)pyrimidin-4(3H)-one. GTP + 4 H2O <=> Formate + 2,5-Diamino-6-(5-phospho-D-ribosylamino)pyrimidin-4(3H)-one + 2 Orthophosphate (R00425, EC 3.5.4.25). Catalysed by 3,4-dihydroxy 2-butanone 4-phosphate synthase / GTP cyclohydrolase II: ribB (ACN2C6_12945).
* D-Ribulose 5-phosphate => L-3,4-Dihydroxybutan-2-one 4-phosphate. D-Ribulose 5-phosphate <=> L-3,4-Dihydroxybutan-2-one 4-phosphate + Formate (R07281, EC 4.1.99.12). Catalysed by 3,4-dihydroxy 2-butanone 4-phosphate synthase / GTP cyclohydrolase II: ribB.
* Thiamin monophosphate => Thiamin diphosphate. ATP + Thiamin monophosphate <=> ADP + Thiamin diphosphate (R00617, EC 2.7.4.16). Catalysed by thiamine-monophosphate kinase: thiL (ACN2C6_08850).
* 2-Polyprenyl-6-hydroxyphenol => 2-Polyprenyl-6-methoxyphenol. 2-Polyprenyl-6-hydroxyphenol + S-Adenosyl-L-methionine <=> 2-Polyprenyl-6-methoxyphenol + S-Adenosyl-L-homocysteine (R08769, EC 2.1.1.222). Catalysed by 2-polyprenyl-6-hydroxyphenyl methylase / 3-demethylubiquinone-9 3-methyltransferase: ubiG (ACN2C6_13115).
* 3-Demethylubiquinol => Ubiquinol. S-Adenosyl-L-methionine + 3-Demethylubiquinol <=> S-Adenosyl-L-homocysteine + Ubiquinol (R12657, EC 2.1.1.64). Catalysed by 2-polyprenyl-6-hydroxyphenyl methylase / 3-demethylubiquinone-9 3-methyltransferase: ubiG.
* 7,8-Dihydroneopterin => 6-(Hydroxymethyl)-7,8-dihydropterin. 7,8-Dihydroneopterin <=> Glycolaldehyde + 6-(Hydroxymethyl)-7,8-dihydropterin (R03504, EC 4.1.2.25). Catalysed by 7,8-dihydroneopterin aldolase/epimerase/oxygenase: folB (ACN2C6_01325).
* O-Phospho-4-hydroxy-L-threonine => 2-Amino-3-oxo-4-phosphonooxybutyrate. O-Phospho-4-hydroxy-L-threonine + NAD+ <=> 2-Amino-3-oxo-4-phosphonooxybutyrate + NADH + H+ (R05681, EC 1.1.1.262). Catalysed by 4-hydroxythreonine-4-phosphate dehydrogenase: pdxA (ACN2C6_07065).
* 2-Amino-3-oxo-4-phosphonooxybutyrate => 3-Amino-2-oxopropyl phosphate. 2-Amino-3-oxo-4-phosphonooxybutyrate <=> 3-Amino-2-oxopropyl phosphate + CO2 (R07406, EC 1.1.1.262). Catalysed by 4-hydroxythreonine-4-phosphate dehydrogenase: pdxA.
* Pantetheine 4'-phosphate => Dephospho-CoA. ATP + Pantetheine 4'-phosphate <=> Diphosphate + Dephospho-CoA (R03035, EC 2.7.7.3). Catalysed by pantetheine-phosphate adenylyltransferase: coaD (ACN2C6_09455).
* L-Glutamine => Carbamoyl phosphate. 2 ATP + L-Glutamine + HCO3- + H2O <=> 2 ADP + Orthophosphate + L-Glutamate + Carbamoyl phosphate (R00575, EC 6.3.5.5). Catalysed by carbamoyl-phosphate synthase large subunit: carB (ACN2C6_02585); carbamoyl-phosphate synthase small subunit: carA (ACN2C6_02750).
* N-Carbamoyl-L-aspartate => (S)-Dihydroorotate. (S)-Dihydroorotate + H2O <=> N-Carbamoyl-L-aspartate (R01993, EC 3.5.2.3). Catalysed by dihydroorotase: pyrC (ACN2C6_06685).
* Orotate + 5-Phospho-alpha-D-ribose 1-diphosphate => Orotidine 5'-phosphate. Orotidine 5'-phosphate + Diphosphate <=> Orotate + 5-Phospho-alpha-D-ribose 1-diphosphate (R01870, EC 2.4.2.10). Catalysed by orotate phosphoribosyltransferase: pyrE (ACN2C6_10020).
* Orotidine 5'-phosphate => UMP. Orotidine 5'-phosphate <=> UMP + CO2 (R00965, EC 4.1.1.23). Catalysed by orotidine-5'-phosphate decarboxylase: pyrF (ACN2C6_16385).
* Dethiobiotin => Biotin. Dethiobiotin + Sulfur donor + 2 S-Adenosyl-L-methionine + 2 e- + 2 H+ <=> Biotin + 2 L-Methionine + 2 5'-Deoxyadenosine (R01078, EC 2.8.1.6). Catalysed by biotin synthase: bioB (ACN2C6_00105).
* L-Aspartate => beta-Alanine. L-Aspartate <=> beta-Alanine + CO2 (R00489, EC 4.1.1.11). Catalysed by aspartate 1-decarboxylase: panD (ACN2C6_10690).
* GTP => (8S)-3',8-Cyclo-7,8-dihydroguanosine 5'-triphosphate. GTP + S-Adenosyl-L-methionine + Reduced acceptor <=> (8S)-3',8-Cyclo-7,8-dihydroguanosine 5'-triphosphate + 5'-Deoxyadenosine + L-Methionine + Acceptor (R09394, EC 4.1.99.22). Catalysed by GTP 3',8-cyclase: moaA (ACN2C6_18645).
* (8S)-3',8-Cyclo-7,8-dihydroguanosine 5'-triphosphate => Precursor Z. (8S)-3',8-Cyclo-7,8-dihydroguanosine 5'-triphosphate + H2O <=> Precursor Z + Diphosphate (R11372, EC 4.6.1.17). Catalysed by cyclic pyranopterin monophosphate synthase: moaC (ACN2C6_18665).
* Molybdopterin => Adenylated molybdopterin. ATP + Molybdopterin <=> Diphosphate + Adenylated molybdopterin (R09726, EC 2.7.7.75). Catalysed by molybdopterin adenylyltransferase: moaB (ACN2C6_18660).
* gamma-L-Glutamyl-L-cysteine => Glutathione. ATP + gamma-L-Glutamyl-L-cysteine + Glycine <=> ADP + Orthophosphate + Glutathione (R00497, EC 6.3.2.3). Catalysed by glutathione synthase: gshB (ACN2C6_16225).
* Chorismate => 4-Amino-4-deoxychorismate. Chorismate + L-Glutamine <=> 4-Amino-4-deoxychorismate + L-Glutamate (R01716, EC 2.6.1.85). Catalysed by para-aminobenzoate synthetase component I: pabB (ACN2C6_02325).
* Phylloquinone => Phylloquinol. Phylloquinone + NADH + H+ <=> Phylloquinol + NAD+ (R03816, EC 1.6.5.2). Catalysed by NAD(P)H dehydrogenase (quinone): wrbA (ACN2C6_08220).
* Heme => Heme O. Heme + H2O + trans,trans-Farnesyl diphosphate <=> Heme O + Diphosphate (R07411, EC 2.5.1.141). Catalysed by heme o synthase: cyoE (ACN2C6_15815).
* Menaquinone => Menaquinol. Menaquinone + H+ + NADH <=> Menaquinol + NAD+ (R02964, EC 1.6.5.2). Catalysed by NAD(P)H dehydrogenase (quinone): wrbA.
* Enzyme N6-(dihydrolipoyl)lysine <=> Enzyme N6-(lipoyl)lysine. Enzyme N6-(dihydrolipoyl)lysine + NAD+ <=> Enzyme N6-(lipoyl)lysine + NADH + H+ (R07618, EC 1.8.1.4). Catalysed by dihydrolipoyl dehydrogenase: lpdA (ACN2C6_07580), lpdA (ACN2C6_15430).
* L-Methionine => S-Adenosyl-L-methionine. Orthophosphate + Diphosphate + S-Adenosyl-L-methionine <=> ATP + L-Methionine + H2O (R00177, EC 2.5.1.6). Catalysed by S-adenosylmethionine synthetase: metK (ACN2C6_18480).

[Modules complete in this genome]
* Adenine ribonucleotide biosynthesis, IMP => ADP,ATP (M00049)
